Triacylglycerol Metabolism TG(12:0/12:0/25:0) (SMP0006905, PW007763)

Organism: Saccharomyces cerevisiae
Category: Metabolite Pathway / Metabolic

Summary
A triglyceride (TG, triacylglycerol, TAG, or triacylglyceride) is an ester derived from glycerol and three fatty acids. The biosynthesis of triacylglycerol is localized to the endoplasmic reticulum membrane and starts with glycerol 3-phosphate reacting with acyl-CoA through a glycerol-3-phosphate O-acyltransferase resulting in the release of lysophosphatidic acid (LPA). This, in turn, reacts with an acyl-CoA through a lipase complex resulting in the release of CoA and phosphatidic acid. Phosphatidic acid reacts with water through a phosphatidic acid phosphohydrolase 1 resulting in the release of a phosphate and a diacylglycerol. This reaction can be reversed through a CTP-dependent diacylglycerol kinase. The diacylglycerol reacts in the endoplasmic reticulum with an acyl-CoA through a diacylglycerol O-acyltransferase resulting in the release of coenzyme A and a triacylglycerol. Triacylglycerol metabolism begins with a reaction with water through lipase resulting in the release of a fatty acid, hydrogen ion, and a diacylglycerol. Diacylglycerol then reacts with a lipase 3 resulting in the release of a fatty acid and a monoacylglycerol. Monoacylglycerol reacts with monoglyceride lipase resulting in the release of a fatty acid in glycerol.

Reactions
1. long-chain fatty acyl-CoA + Glycerol 3-phosphate => Coenzyme A + LPA(12:0/0:0); catalysed by glycerol-3-phosphate O-acyltransferase / dihydroxyacetone phosphate acyltransferase (GPT2); EC 2.3.1.15,2.3.1.42
2. long-chain fatty acyl-CoA + LPA(12:0/0:0) => Coenzyme A + PA(12:0/12:0); catalysed by oleoyl-CoA: lysophosphatidate acyltransferase (LOA1, ALE1, TGL4, SLC1, TGL5); EC 2.3.1.23,2.3.1.51
3. Water + PA(12:0/12:0) => DG(12:0/12:0/0:0) + Phosphate; catalysed by Phosphatidic acid phosphohydrolase 1 (PAH1); EC 3.1.3.4
4. Cytidine triphosphate + DG(12:0/12:0/0:0) => CDP + Hydrogen Ion + PA(12:0/12:0); catalysed by CTP-dependent diacylglycerol kinase 1 (DGK1); EC 2.7.1.174
5. DG(12:0/12:0/0:0) + long-chain fatty acyl-CoA => Coenzyme A + TG(12:0/12:0/25:0); catalysed by Diacylglycerol O-acyltransferase 1 (DGA1); EC 2.3.1.20,2.3.1.22
6. Water + TG(12:0/12:0/25:0) => Hydrogen Ion + DG(12:0/12:0/0:0) + Fatty Acid; catalysed by triacylglycerol lipase complex (TGL3, TGL4, TGL5, TGL1, TGL2); EC 3.1.1.13
7. Water + DG(12:0/12:0/0:0) => Palmitic acid + MG(25:0/0:0/0:0) + Hydrogen Ion; catalysed by Lipase 3 (TGL3); EC 3.1.1.3
8. MG(25:0/0:0/0:0) + DG(12:0/12:0/0:0) => TG(12:0/12:0/25:0)
9. Water + MG(25:0/0:0/0:0) => Glycerol + Palmitic acid + Hydrogen Ion; catalysed by Monoglyceride lipase (YJU3); EC 3.1.1.23
10. long-chain fatty acyl-CoA + Glycerol 3-phosphate => Coenzyme A + LPA(12:0/0:0); catalysed by Glycerol-3-phosphate O-acyltransferase (GPT2, SCT1); EC 2.3.1.15,2.3.1.42

Proteins
Lipase 3 (TGL3, P40308); Lipase 2 (TGL2, P54857); Lipase 5 (TGL5, Q12043); Lipase 4 (TGL4, P36165); Diacylglycerol O-acyltransferase 1 (DGA1, Q08650); Sterol esterase TGL1 (TGL1, P34163); Monoglyceride lipase (YJU3, P28321); Glycerol-3-phosphate O-acyltransferase 2 (GPT2, P36148); Glycerol-3-phosphate O-acyltransferase 1 (SCT1, P32784); acyl-CoA:lyso-phospholipid acyltransferase (ALE1, Q08548); Probable 1-acyl-sn-glycerol-3-phosphate acyltransferase (SLC1, P33333); Lysophosphatidic acid:oleoyl-CoA acyltransferase 1 (LOA1, Q06508); glycerol-3-phosphate O-acyltransferase / dihydroxyacetone phosphate acyltransferase (GPT2, P36148); CTP-dependent diacylglycerol kinase 1 (DGK1, Q12382); Phosphatidic acid phosphohydrolase 1 (PAH1, P32567)

Metabolites
CDP; Coenzyme A; Cytidine triphosphate; DG(12:0/12:0/0:0); Fatty Acid; Glycerol; Glycerol 3-phosphate; Hydrogen Ion; LPA(12:0/0:0); MG(25:0/0:0/0:0); PA(12:0/12:0); Palmitic acid; Phosphate; TG(12:0/12:0/25:0); Water; long-chain fatty acyl-CoA

References
PMID 10515935, PMID 16916618, PMID 16267052, PMID 22345606, PMID 11544256, PMID 8196765, PMID 24374639, PMID 7608137, PMID 1332308, PMID 9169874, PMID 8972579, PMID 8203164, PMID 8408076, PMID 9169867